# Inositol phosphate metabolism - Pseudomonas solani PSBB082
KEGG pathway psob00562
Organism: Pseudomonas solani PSBB082 (Prokaryotes > Bacteria > other Gammaproteobacteria > Pseudomonas)
Projected from a reference pathway through KEGG orthologs, so not all of it need apply to this organism.
Only part of this genome's gene assignments is listed here.
Class: Metabolism > Carbohydrate metabolism

[Reactions]
* 1D-myo-Inositol 3-phosphate => myo-Inositol. 1D-myo-Inositol 3-phosphate + H2O <=> myo-Inositol + Orthophosphate (R01187, EC 3.1.3.25). Catalysed by myo-inositol-1(or 4)-monophosphatase: suhB (ACSC9U_01300).
* 1-Phosphatidyl-D-myo-inositol => Inositol 1-phosphate. 1-Phosphatidyl-D-myo-inositol + H2O <=> Inositol 1-phosphate + 1,2-Diacyl-sn-glycerol (R03332, EC 3.1.4.3). Catalysed by phospholipase C: ACSC9U_12780.
* Inositol 1-phosphate => myo-Inositol. Inositol 1-phosphate + H2O <=> myo-Inositol + Orthophosphate (R01185, EC 3.1.3.25). Catalysed by myo-inositol-1(or 4)-monophosphatase: suhB.
* Glycerone phosphate => D-Glyceraldehyde 3-phosphate. D-Glyceraldehyde 3-phosphate <=> Glycerone phosphate (R01015, EC 5.3.1.1). Catalysed by triosephosphate isomerase (TIM): tpiA (ACSC9U_29875).
* myo-Inositol 4-phosphate => myo-Inositol. myo-Inositol 4-phosphate + H2O <=> myo-Inositol + Orthophosphate (R01186, EC 3.1.3.25). Catalysed by myo-inositol-1(or 4)-monophosphatase: suhB.
